ArabidopsisCoreModel (emilpaulitz/PCM): chlorophyll degradation
Organism: Arabidopsis thaliana
3 reactions and 2 genes.

1. chlorophyllide magnesium-lyase (pheophorbide-forming), EC 4.99.1.10
   4 H+ + Chlorophyllide a <-> Magnesium_cation + Pheophorbide a  (chloroplast)
   Genes: AT4G11910

2. primary fluorescent chlorophyll catabolite:ferredoxin oxidoreductase, EC 1.3.7.12
   2 Oxidized ferredoxin + Primary fluorescent chlorophyll catabolite <-> 2 H+ + 2 Reduced ferredoxin + Red chlorophyll catabolite  (chloroplast)
   Genes: ACD2

3. R11228, EC 1.14.15.17
   H2O + Epoxypheophorbide a <-> Red chlorophyll catabolite  (chloroplast)